Gut microbiome atlas model msp_0710: Citrate cycle (TCA cycle)
Organism: [Bacteroides] sp. CAG:927 (metagenomic species pangenome msp_0710)
10 reactions.
The model file names no subsystems; reactions are grouped by the subsystem or pathway that their identifiers have in BiGG, VMH, KEGG or MetaCyc, so a group may be only a fragment of its pathway.

1. Oxalosuccinate:NADP+ oxidoreductase (decarboxylating) (rxn00199), EC 1.1.1.42
   H+ + Oxalosuccinate => CO2 + 2-Oxoglutarate  (cytosol)

2. 2-oxoglutarate:ferredoxin oxidoreductase (decarboxylating) (rxn14048), EC 1.2.7.3
   CoA + 2-Oxoglutarate + 2 Oxidizedferredoxin => CO2 + 2 H+ + Succinyl-CoA + 2 Reducedferredoxin  (cytosol)

3. (S)-malate:NAD+ oxidoreductase (rxn00248), EC 1.1.1.37
   NAD + L-Malate <=> NADH + Oxaloacetate + H+  (cytosol)

4. Pyruvate:carbon-dioxide ligase (ADP-forming) (rxn00250), EC 6.4.1.1
   ATP + Pyruvate + H2CO3 <=> ADP + Phosphate + Oxaloacetate + H+  (cytosol)

5. Citrate oxaloacetate-lyase ((pro-3S)-CH2COO- -> acetyl-CoA) (rxn00256), EC 2.3.3.1, 2.3.3.3, 4.1.3.7
   H2O + Acetyl-CoA + Oxaloacetate => CoA + H+ + Citrate  (cytosol)

6. citrate hydro-lyase (rxn00974), EC 4.2.1.3, 4.2.1.4
   Citrate <=> H2O + cis-Aconitate  (cytosol)

7. isocitrate hydro-lyase (rxn01388), EC 4.2.1.3
   Isocitrate <=> H2O + cis-Aconitate  (cytosol)

8. (S)-Malate hydro-lyase (rxn00799), EC 4.2.1.2
   L-Malate <=> H2O + Fumarate  (cytosol)

9. Succinate:ubiquinone oxidoreductase (rxn06109), EC 1.3.5.1
   Succinate + Q <=> Fumarate + QH2  (cytosol)

10. Isocitrate:NADP+ oxidoreductase (decarboxylating) (rxn01387), EC 1.1.1.42
   NADPH + H+ + Oxalosuccinate => NADP + Isocitrate  (cytosol)